Pathway: Metabolic pathways - Kibdelosporangium phytohabitans (part 1 of 11)
KEGG pathway kphy01100
Organism: Kibdelosporangium phytohabitans (Prokaryotes > Bacteria > Actinomycetota > Kibdelosporangium)
Projected from a reference pathway through KEGG orthologs, so not all of it need apply to this organism.
Class: Pathway map

[beta-Oxidation (module M00087, complete in this genome)]
1) Palmitoyl-CoA <=> trans-Hexadec-2-enoyl-CoA. Palmitoyl-CoA + FAD <=> trans-Hexadec-2-enoyl-CoA + FADH2 (R01279, EC 1.3.3.6, 1.3.8.7, 1.3.8.8). Catalysed by acyl-CoA oxidase: AOZ06_31800; acyl-CoA dehydrogenase: AOZ06_10940, AOZ06_15145, AOZ06_23115, AOZ06_42905, AOZ06_45470, AOZ06_47550; long-chain-acyl-CoA dehydrogenase: AOZ06_43115.
2) trans-Hexadec-2-enoyl-CoA <=> (S)-3-Hydroxyhexadecanoyl-CoA. (S)-3-Hydroxyhexadecanoyl-CoA <=> trans-Hexadec-2-enoyl-CoA + H2O (R04738, EC 4.2.1.17). Catalysed by enoyl-CoA hydratase: AOZ06_45830, AOZ06_50170; 3-hydroxyacyl-CoA dehydrogenase / enoyl-CoA hydratase / 3-hydroxybutyryl-CoA epimerase: AOZ06_15185.
3) (S)-3-Hydroxyhexadecanoyl-CoA <=> 3-Oxopalmitoyl-CoA. (S)-3-Hydroxyhexadecanoyl-CoA + NAD+ <=> 3-Oxopalmitoyl-CoA + NADH + H+ (R04737, EC 1.1.1.35). Catalysed by 3-hydroxyacyl-CoA dehydrogenase / enoyl-CoA hydratase / 3-hydroxybutyryl-CoA epimerase: AOZ06_15185.
4) 3-Oxopalmitoyl-CoA <=> Tetradecanoyl-CoA + Acetyl-CoA. Tetradecanoyl-CoA + Acetyl-CoA <=> CoA + 3-Oxopalmitoyl-CoA (R03991, EC 2.3.1.16). Catalysed by acetyl-CoA acyltransferase: AOZ06_42525, AOZ06_42685, AOZ06_08790, AOZ06_14785, AOZ06_36575.
5) Tetradecanoyl-CoA <=> trans-Tetradec-2-enoyl-CoA. Tetradecanoyl-CoA + FAD <=> trans-Tetradec-2-enoyl-CoA + FADH2 (R03990, EC 1.3.3.6, 1.3.8.7, 1.3.8.8). Catalysed by acyl-CoA oxidase: AOZ06_31800; acyl-CoA dehydrogenase: AOZ06_10940, AOZ06_15145, AOZ06_23115, AOZ06_42905, AOZ06_45470, AOZ06_47550; long-chain-acyl-CoA dehydrogenase: AOZ06_43115.
6) trans-Tetradec-2-enoyl-CoA <=> (S)-3-Hydroxytetradecanoyl-CoA. (S)-3-Hydroxytetradecanoyl-CoA <=> trans-Tetradec-2-enoyl-CoA + H2O (R04740, EC 4.2.1.17). Catalysed by enoyl-CoA hydratase: AOZ06_45830, AOZ06_50170; 3-hydroxyacyl-CoA dehydrogenase / enoyl-CoA hydratase / 3-hydroxybutyryl-CoA epimerase: AOZ06_15185.
7) (S)-3-Hydroxytetradecanoyl-CoA <=> 3-Oxotetradecanoyl-CoA. (S)-3-Hydroxytetradecanoyl-CoA + NAD+ <=> 3-Oxotetradecanoyl-CoA + NADH (R04739, EC 1.1.1.35). Catalysed by 3-hydroxyacyl-CoA dehydrogenase / enoyl-CoA hydratase / 3-hydroxybutyryl-CoA epimerase: AOZ06_15185.
8) 3-Oxotetradecanoyl-CoA <=> Lauroyl-CoA + Acetyl-CoA. Lauroyl-CoA + Acetyl-CoA <=> CoA + 3-Oxotetradecanoyl-CoA (R03858, EC 2.3.1.16). Catalysed by acetyl-CoA acyltransferase: AOZ06_42525, AOZ06_42685, AOZ06_08790, AOZ06_14785, AOZ06_36575.
9) Lauroyl-CoA <=> 2-trans-Dodecenoyl-CoA. Lauroyl-CoA + FAD <=> 2-trans-Dodecenoyl-CoA + FADH2 (R03857, EC 1.3.3.6, 1.3.8.7, 1.3.8.8). Catalysed by acyl-CoA oxidase: AOZ06_31800; acyl-CoA dehydrogenase: AOZ06_10940, AOZ06_15145, AOZ06_23115, AOZ06_42905, AOZ06_45470, AOZ06_47550; long-chain-acyl-CoA dehydrogenase: AOZ06_43115.
10) 2-trans-Dodecenoyl-CoA <=> (S)-3-Hydroxydodecanoyl-CoA. (S)-3-Hydroxydodecanoyl-CoA <=> 2-trans-Dodecenoyl-CoA + H2O (R04170, EC 4.2.1.17). Catalysed by enoyl-CoA hydratase: AOZ06_45830, AOZ06_50170; 3-hydroxyacyl-CoA dehydrogenase / enoyl-CoA hydratase / 3-hydroxybutyryl-CoA epimerase: AOZ06_15185.
11) (S)-3-Hydroxydodecanoyl-CoA <=> 3-Oxododecanoyl-CoA. (S)-3-Hydroxydodecanoyl-CoA + NAD+ <=> 3-Oxododecanoyl-CoA + NADH + H+ (R04741, EC 1.1.1.35). Catalysed by 3-hydroxyacyl-CoA dehydrogenase / enoyl-CoA hydratase / 3-hydroxybutyryl-CoA epimerase: AOZ06_15185.
12) 3-Oxododecanoyl-CoA <=> Decanoyl-CoA + Acetyl-CoA. Decanoyl-CoA + Acetyl-CoA <=> CoA + 3-Oxododecanoyl-CoA (R04742, EC 2.3.1.16). Catalysed by acetyl-CoA acyltransferase: AOZ06_42525, AOZ06_42685, AOZ06_08790, AOZ06_14785, AOZ06_36575.
13) Decanoyl-CoA <=> trans-Dec-2-enoyl-CoA. Decanoyl-CoA + FAD <=> trans-Dec-2-enoyl-CoA + FADH2 (R04754, EC 1.3.3.6, 1.3.8.7, 1.3.8.8). Catalysed by acyl-CoA oxidase: AOZ06_31800; acyl-CoA dehydrogenase: AOZ06_10940, AOZ06_15145, AOZ06_23115, AOZ06_42905, AOZ06_45470, AOZ06_47550; long-chain-acyl-CoA dehydrogenase: AOZ06_43115.
14) trans-Dec-2-enoyl-CoA <=> (S)-Hydroxydecanoyl-CoA. (S)-Hydroxydecanoyl-CoA <=> trans-Dec-2-enoyl-CoA + H2O (R04744, EC 4.2.1.17). Catalysed by enoyl-CoA hydratase: AOZ06_45830, AOZ06_50170; 3-hydroxyacyl-CoA dehydrogenase / enoyl-CoA hydratase / 3-hydroxybutyryl-CoA epimerase: AOZ06_15185.
15) (S)-Hydroxydecanoyl-CoA <=> 3-Oxodecanoyl-CoA. Reaction R04743. No gene is listed for this step.
16) 3-Oxodecanoyl-CoA <=> Octanoyl-CoA + Acetyl-CoA. Octanoyl-CoA + Acetyl-CoA <=> CoA + 3-Oxodecanoyl-CoA (R03778, EC 2.3.1.16). Catalysed by acetyl-CoA acyltransferase: AOZ06_42525, AOZ06_42685, AOZ06_08790, AOZ06_14785, AOZ06_36575.
17) Octanoyl-CoA <=> trans-Oct-2-enoyl-CoA. Octanoyl-CoA + FAD <=> trans-Oct-2-enoyl-CoA + FADH2 (R03777, EC 1.3.3.6, 1.3.8.7, 1.3.8.8). Catalysed by acyl-CoA oxidase: AOZ06_31800; acyl-CoA dehydrogenase: AOZ06_10940, AOZ06_15145, AOZ06_23115, AOZ06_42905, AOZ06_45470, AOZ06_47550; long-chain-acyl-CoA dehydrogenase: AOZ06_43115.
18) trans-Oct-2-enoyl-CoA <=> (S)-3-Hydroxyoctanoyl-CoA. (S)-3-Hydroxyoctanoyl-CoA <=> trans-Oct-2-enoyl-CoA + H2O (R04746, EC 4.2.1.17). Catalysed by enoyl-CoA hydratase: AOZ06_45830, AOZ06_50170; 3-hydroxyacyl-CoA dehydrogenase / enoyl-CoA hydratase / 3-hydroxybutyryl-CoA epimerase: AOZ06_15185.
19) (S)-3-Hydroxyoctanoyl-CoA <=> 3-Oxooctanoyl-CoA. (S)-3-Hydroxyoctanoyl-CoA + NAD+ <=> 3-Oxooctanoyl-CoA + NADH + H+ (R04745, EC 1.1.1.35). Catalysed by 3-hydroxyacyl-CoA dehydrogenase / enoyl-CoA hydratase / 3-hydroxybutyryl-CoA epimerase: AOZ06_15185.
20) 3-Oxooctanoyl-CoA <=> Hexanoyl-CoA + Acetyl-CoA. Hexanoyl-CoA + Acetyl-CoA <=> CoA + 3-Oxooctanoyl-CoA (R04747, EC 2.3.1.16). Catalysed by acetyl-CoA acyltransferase: AOZ06_42525, AOZ06_42685, AOZ06_08790, AOZ06_14785, AOZ06_36575.
21) Hexanoyl-CoA <=> trans-Hex-2-enoyl-CoA. Hexanoyl-CoA + FAD <=> trans-Hex-2-enoyl-CoA + FADH2 (R04751, EC 1.3.3.6, 1.3.8.7, 1.3.8.8). Catalysed by acyl-CoA oxidase: AOZ06_31800; acyl-CoA dehydrogenase: AOZ06_10940, AOZ06_15145, AOZ06_23115, AOZ06_42905, AOZ06_45470, AOZ06_47550; long-chain-acyl-CoA dehydrogenase: AOZ06_43115.
22) trans-Hex-2-enoyl-CoA <=> (S)-Hydroxyhexanoyl-CoA. (S)-Hydroxyhexanoyl-CoA <=> trans-Hex-2-enoyl-CoA + H2O (R04749, EC 4.2.1.17). Catalysed by enoyl-CoA hydratase: AOZ06_45830, AOZ06_50170; 3-hydroxyacyl-CoA dehydrogenase / enoyl-CoA hydratase / 3-hydroxybutyryl-CoA epimerase: AOZ06_15185.
23) (S)-Hydroxyhexanoyl-CoA <=> 3-Oxohexanoyl-CoA. (S)-Hydroxyhexanoyl-CoA + NAD+ <=> 3-Oxohexanoyl-CoA + NADH + H+ (R04748, EC 1.1.1.35). Catalysed by 3-hydroxyacyl-CoA dehydrogenase / enoyl-CoA hydratase / 3-hydroxybutyryl-CoA epimerase: AOZ06_15185.
24) 3-Oxohexanoyl-CoA <=> Butanoyl-CoA + Acetyl-CoA. Acetyl-CoA + Butanoyl-CoA <=> CoA + 3-Oxohexanoyl-CoA (R01177, EC 2.3.1.16, 2.3.1.9). Catalysed by acetyl-CoA C-acetyltransferase: AOZ06_06185, AOZ06_15180, AOZ06_31295, AOZ06_31300, AOZ06_42510, AOZ06_42525, AOZ06_42685, AOZ06_46100, AOZ06_52455; acetyl-CoA acyltransferase: AOZ06_42525, AOZ06_42685, AOZ06_08790, AOZ06_14785, AOZ06_36575.
25) Butanoyl-CoA <=> Crotonoyl-CoA. Butanoyl-CoA + FAD <=> FADH2 + Crotonoyl-CoA (R01175, EC 1.3.3.6, 1.3.8.7). Catalysed by acyl-CoA oxidase: AOZ06_31800; acyl-CoA dehydrogenase: AOZ06_10940, AOZ06_15145, AOZ06_23115, AOZ06_42905, AOZ06_45470, AOZ06_47550.
26) Crotonoyl-CoA <=> (S)-3-Hydroxybutanoyl-CoA. (S)-3-Hydroxybutanoyl-CoA <=> Crotonoyl-CoA + H2O (R03026, EC 4.2.1.150, 4.2.1.17). Catalysed by enoyl-CoA hydratase: AOZ06_45830, AOZ06_50170; short-chain-enoyl-CoA hydratase: AOZ06_15465; 3-hydroxyacyl-CoA dehydrogenase / enoyl-CoA hydratase / 3-hydroxybutyryl-CoA epimerase: AOZ06_15185.
27) (S)-3-Hydroxybutanoyl-CoA <=> Acetoacetyl-CoA. (S)-3-Hydroxybutanoyl-CoA + NAD+ <=> Acetoacetyl-CoA + NADH + H+ (R01975, EC 1.1.1.35). Catalysed by 3-hydroxyacyl-CoA dehydrogenase / enoyl-CoA hydratase / 3-hydroxybutyryl-CoA epimerase: AOZ06_15185.
28) Acetoacetyl-CoA <=> Acetyl-CoA. 2 Acetyl-CoA <=> CoA + Acetoacetyl-CoA (R00238, EC 2.3.1.16, 2.3.1.9). Catalysed by acetyl-CoA C-acetyltransferase: AOZ06_06185, AOZ06_15180, AOZ06_31295, AOZ06_31300, AOZ06_42510, AOZ06_42525, AOZ06_42685, AOZ06_46100, AOZ06_52455; acetyl-CoA acyltransferase: AOZ06_42525, AOZ06_42685, AOZ06_08790, AOZ06_14785, AOZ06_36575.

[Citrate cycle (TCA cycle, Krebs cycle) (module M00009, complete in this genome)]
1) Acetyl-CoA + Oxaloacetate <=> Citrate. Citrate + CoA <=> Acetyl-CoA + H2O + Oxaloacetate (R00351, EC 2.3.3.1). Catalysed by citrate synthase: AOZ06_03285, AOZ06_03400, AOZ06_22785, AOZ06_22790.
2) Citrate <=> Isocitrate. Citrate <=> cis-Aconitate + H2O (R01325, EC 4.2.1.3). Catalysed by aconitate hydratase A / 2-methylisocitrate dehydratase: acnA (AOZ06_20080). Then: Isocitrate <=> cis-Aconitate + H2O (R01900, EC 4.2.1.3). Catalysed by aconitate hydratase A / 2-methylisocitrate dehydratase: acnA. Alternatively: Citrate <=> Isocitrate (R01324, EC 4.2.1.3). Catalysed by aconitate hydratase A / 2-methylisocitrate dehydratase: acnA.
3) Isocitrate <=> 2-Oxoglutarate. Isocitrate + NADP+ <=> Oxalosuccinate + NADPH + H+ (R01899, EC 1.1.1.42). Catalysed by isocitrate dehydrogenase: AOZ06_48900. Then: Oxalosuccinate <=> 2-Oxoglutarate + CO2 (R00268, EC 1.1.1.42). Catalysed by isocitrate dehydrogenase: AOZ06_48900. Alternatively: Isocitrate + NADP+ <=> 2-Oxoglutarate + CO2 + NADPH + H+ (R00267, EC 1.1.1.42). Catalysed by isocitrate dehydrogenase: AOZ06_48900.
4) 2-Oxoglutarate + Enzyme N6-(lipoyl)lysine => [Dihydrolipoyllysine-residue succinyltransferase] S-succinyldihydrolipoyllysine. 2-Oxoglutarate + Thiamin diphosphate <=> 3-Carboxy-1-hydroxypropyl-ThPP + CO2 (R00621, EC 1.2.4.2). Catalysed by multifunctional 2-oxoglutarate metabolism enzyme: kgd (AOZ06_47725). Then: 3-Carboxy-1-hydroxypropyl-ThPP + Enzyme N6-(lipoyl)lysine <=> [Dihydrolipoyllysine-residue succinyltransferase] S-succinyldihydrolipoyllysine + Thiamin diphosphate (R03316, EC 1.2.4.2). Catalysed by multifunctional 2-oxoglutarate metabolism enzyme: kgd. Alternatively: 2-Oxoglutarate + Enzyme N6-(lipoyl)lysine <=> [Dihydrolipoyllysine-residue succinyltransferase] S-succinyldihydrolipoyllysine + CO2 (R01700, EC 1.2.4.2). Catalysed by multifunctional 2-oxoglutarate metabolism enzyme: kgd.
5) [Dihydrolipoyllysine-residue succinyltransferase] S-succinyldihydrolipoyllysine => Succinyl-CoA + Enzyme N6-(dihydrolipoyl)lysine. Succinyl-CoA + Enzyme N6-(dihydrolipoyl)lysine <=> CoA + [Dihydrolipoyllysine-residue succinyltransferase] S-succinyldihydrolipoyllysine (R02570, EC 2.3.1.61). Catalysed by multifunctional 2-oxoglutarate metabolism enzyme: kgd.
6) Enzyme N6-(dihydrolipoyl)lysine <=> Enzyme N6-(lipoyl)lysine. Enzyme N6-(dihydrolipoyl)lysine + NAD+ <=> Enzyme N6-(lipoyl)lysine + NADH + H+ (R07618, EC 1.8.1.4). Catalysed by dihydrolipoyl dehydrogenase: AOZ06_09525, AOZ06_13360.
- Alternative to steps 4-5: 2-Oxoglutarate <=> Succinyl-CoA. 2 Reduced ferredoxin + Succinyl-CoA + CO2 + 2 H+ <=> 2 Oxidized ferredoxin + 2-Oxoglutarate + CoA (R01197, EC 1.2.7.11, 1.2.7.3). Catalysed by 2-oxoglutarate/2-oxoacid ferredoxin oxidoreductase subunit alpha: AOZ06_50175; 2-oxoglutarate/2-oxoacid ferredoxin oxidoreductase subunit beta: AOZ06_50180.
7) Succinyl-CoA <=> Succinate. ATP + Succinate + CoA <=> ADP + Orthophosphate + Succinyl-CoA (R00405, EC 6.2.1.5). Catalysed by succinyl-CoA synthetase alpha subunit: AOZ06_33725, AOZ06_49105; succinyl-CoA synthetase beta subunit: AOZ06_33730, AOZ06_49110.
8) Succinate <=> Fumarate. Quinone + Succinate <=> Hydroquinone + Fumarate (R02164, EC 1.3.5.1). Catalysed by succinate dehydrogenase flavoprotein subunit: sdhA (AOZ06_14010), sdhA (AOZ06_45650), AOZ06_48820; succinate dehydrogenase iron-sulfur subunit: AOZ06_14015, AOZ06_45655, AOZ06_48825; succinate dehydrogenase cytochrome b subunit: AOZ06_45645, AOZ06_48810; succinate dehydrogenase membrane anchor subunit: AOZ06_48815.
9) Fumarate <=> (S)-Malate. (S)-Malate <=> Fumarate + H2O (R01082, EC 4.2.1.2). Catalysed by fumarate hydratase, class I: AOZ06_14515; fumarate hydratase, class II: aspA (AOZ06_06390).
10) (S)-Malate <=> Oxaloacetate. (S)-Malate + NAD+ <=> Oxaloacetate + NADH + H+ (R00342, EC 1.1.1.37). Catalysed by malate dehydrogenase: AOZ06_48955.

[Tetrahydrofolate biosynthesis, GTP => THF (module M00126, complete in this genome)]
1) GTP <=> Formamidopyrimidine nucleoside triphosphate. GTP + H2O <=> Formamidopyrimidine nucleoside triphosphate (R00428, EC 3.5.4.16). Catalysed by GTP cyclohydrolase IA: AOZ06_02195, AOZ06_13870, AOZ06_26035.
2) Formamidopyrimidine nucleoside triphosphate <=> 2,5-Diaminopyrimidine nucleoside triphosphate. Formamidopyrimidine nucleoside triphosphate + H2O <=> 2,5-Diaminopyrimidine nucleoside triphosphate + Formate (R05046, EC 3.5.4.16). Catalysed by GTP cyclohydrolase IA: AOZ06_02195, AOZ06_13870, AOZ06_26035.
3) 2,5-Diaminopyrimidine nucleoside triphosphate <=> 2,5-Diamino-6-(5'-triphosphoryl-3',4'-trihydroxy-2'-oxopentyl)-amino-4-oxopyrimidine (R05048, EC 3.5.4.16). Catalysed by GTP cyclohydrolase IA: AOZ06_02195, AOZ06_13870, AOZ06_26035.
4) 2,5-Diamino-6-(5'-triphosphoryl-3',4'-trihydroxy-2'-oxopentyl)-amino-4-oxopyrimidine <=> 7,8-Dihydroneopterin 3'-triphosphate. 7,8-Dihydroneopterin 3'-triphosphate + H2O <=> 2,5-Diamino-6-(5'-triphosphoryl-3',4'-trihydroxy-2'-oxopentyl)-amino-4-oxopyrimidine (R04639, EC 3.5.4.16). Catalysed by GTP cyclohydrolase IA: AOZ06_02195, AOZ06_13870, AOZ06_26035.
5) 7,8-Dihydroneopterin 3'-triphosphate <=> Dihydroneopterin phosphate. Reaction R04638. No gene is listed for this step.
6) Dihydroneopterin phosphate <=> 7,8-Dihydroneopterin. Reaction R04621. No gene is listed for this step.
- Alternative to steps 5-6: 7,8-Dihydroneopterin 3'-triphosphate <=> 7,8-Dihydroneopterin. 7,8-Dihydroneopterin 3'-triphosphate + 3 H2O <=> 7,8-Dihydroneopterin + 3 Orthophosphate (R04620, EC 3.1.3.1). Catalysed by alkaline phosphatase D: AOZ06_11610, AOZ06_19455, AOZ06_23600, AOZ06_30895, AOZ06_49450.
7) 7,8-Dihydroneopterin <=> 6-(Hydroxymethyl)-7,8-dihydropterin. 7,8-Dihydroneopterin <=> Glycolaldehyde + 6-(Hydroxymethyl)-7,8-dihydropterin (R03504, EC 4.1.2.25). Catalysed by 7,8-dihydroneopterin aldolase/epimerase/oxygenase: AOZ06_02205.
8) 6-(Hydroxymethyl)-7,8-dihydropterin <=> 6-Hydroxymethyl-7,8-dihydropterin diphosphate. ATP + 6-(Hydroxymethyl)-7,8-dihydropterin <=> AMP + 6-Hydroxymethyl-7,8-dihydropterin diphosphate (R03503, EC 2.7.6.3). Catalysed by 2-amino-4-hydroxy-6-hydroxymethyldihydropteridine diphosphokinase: AOZ06_02210.
9) From the product of step 7: 6-(Hydroxymethyl)-7,8-dihydropterin <=> Dihydropteroate. 6-(Hydroxymethyl)-7,8-dihydropterin + 4-Aminobenzoate <=> Dihydropteroate + H2O (R03066, EC 2.5.1.15). Catalysed by dihydropteroate synthase: AOZ06_02200, AOZ06_06710.
10) From the product of step 8: 6-Hydroxymethyl-7,8-dihydropterin diphosphate <=> Dihydropteroate. 6-Hydroxymethyl-7,8-dihydropterin diphosphate + 4-Aminobenzoate <=> Diphosphate + Dihydropteroate (R03067, EC 2.5.1.15). Catalysed by dihydropteroate synthase: AOZ06_02200, AOZ06_06710.
11) Dihydropteroate <=> Dihydrofolate. ATP + Dihydropteroate + L-Glutamate <=> ADP + Orthophosphate + Dihydrofolate (R02237, EC 6.3.2.12, 6.3.2.17). Catalysed by dihydrofolate synthase / folylpolyglutamate synthase: AOZ06_11600.
12) Dihydrofolate <=> Tetrahydrofolate. Tetrahydrofolate + NAD+ <=> Dihydrofolate + NADH + H+ (R00936, EC 1.5.1.3). Catalysed by dihydrofolate reductase: AOZ06_38725. Alternatively: Tetrahydrofolate + NADP+ <=> Dihydrofolate + NADPH + H+ (R00939, EC 1.5.1.3). Catalysed by dihydrofolate reductase: AOZ06_38725.

[Pentose phosphate pathway (Pentose phosphate cycle) (module M00004, complete in this genome)]
1) beta-D-Glucose 6-phosphate <=> D-Glucono-1,5-lactone 6-phosphate. beta-D-Glucose 6-phosphate + NADP+ <=> D-Glucono-1,5-lactone 6-phosphate + NADPH + H+ (R02736, EC 1.1.1.363, 1.1.1.49). Catalysed by glucose-6-phosphate 1-dehydrogenase: AOZ06_36315. Alternatively: beta-D-Glucose 6-phosphate + NAD+ <=> D-Glucono-1,5-lactone 6-phosphate + NADH + H+ (R10907, EC 1.1.1.363). Catalysed by glucose-6-phosphate 1-dehydrogenase: AOZ06_36315.
2) D-Glucono-1,5-lactone 6-phosphate <=> 6-Phospho-D-gluconate. D-Glucono-1,5-lactone 6-phosphate + H2O <=> 6-Phospho-D-gluconate (R02035, EC 3.1.1.31). Catalysed by 6-phosphogluconolactonase: AOZ06_36375; 6-phosphogluconolactonase: AOZ06_40585.
3) 6-Phospho-D-gluconate <=> D-Ribulose 5-phosphate. 6-Phospho-D-gluconate + NADP+ <=> D-Ribulose 5-phosphate + CO2 + NADPH + H+ (R01528, EC 1.1.1.44). Catalysed by 6-phosphogluconate dehydrogenase: AOZ06_00010, AOZ06_43215. Alternatively: 6-Phospho-D-gluconate + NAD+ <=> D-Ribulose 5-phosphate + CO2 + NADH + H+ (R10221, EC 1.1.1.343). Catalysed by 6-phosphogluconate dehydrogenase: AOZ06_00010, AOZ06_43215.
4) D-Ribulose 5-phosphate <=> D-Xylulose 5-phosphate (R01529, EC 5.1.3.1). Catalysed by ribulose-phosphate 3-epimerase: AOZ06_36530.
5) From the product of step 3: D-Ribulose 5-phosphate <=> D-Ribose 5-phosphate. D-Ribose 5-phosphate <=> D-Ribulose 5-phosphate (R01056, EC 5.3.1.6). Catalysed by ribose 5-phosphate isomerase B: AOZ06_01315, AOZ06_11340.
6) D-Ribose 5-phosphate + D-Xylulose 5-phosphate <=> Sedoheptulose 7-phosphate + D-Glyceraldehyde 3-phosphate. Sedoheptulose 7-phosphate + D-Glyceraldehyde 3-phosphate <=> D-Ribose 5-phosphate + D-Xylulose 5-phosphate (R01641, EC 2.2.1.1). Catalysed by transketolase: AOZ06_21300, AOZ06_21305, AOZ06_26305, AOZ06_36300.
7) Sedoheptulose 7-phosphate + D-Glyceraldehyde 3-phosphate <=> D-Erythrose 4-phosphate + D-Fructose 6-phosphate (R08575, EC 2.2.1.2). Catalysed by transaldolase: AOZ06_26300, AOZ06_36305.
8) D-Erythrose 4-phosphate + D-Xylulose 5-phosphate <=> D-Fructose 6-phosphate + D-Glyceraldehyde 3-phosphate. D-Fructose 6-phosphate + D-Glyceraldehyde 3-phosphate <=> D-Erythrose 4-phosphate + D-Xylulose 5-phosphate (R01067, EC 2.2.1.1). Catalysed by transketolase: AOZ06_21300, AOZ06_21305, AOZ06_26305, AOZ06_36300.
9) D-Fructose 6-phosphate <=> alpha-D-Glucose 6-phosphate. alpha-D-Glucose 6-phosphate <=> D-Fructose 6-phosphate (R13199, EC 5.3.1.9). Catalysed by glucose-6-phosphate isomerase: AOZ06_36310.
10) alpha-D-Glucose 6-phosphate <=> beta-D-Glucose 6-phosphate (R02739, EC 5.3.1.9). Catalysed by glucose-6-phosphate isomerase: AOZ06_36310.

[Valine/isoleucine biosynthesis, pyruvate => valine / 2-oxobutanoate => isoleucine (module M00019, complete in this genome)]
1) Pyruvate <=> (S)-2-Acetolactate. (S)-2-Acetolactate + CO2 <=> 2 Pyruvate (R00226, EC 2.2.1.6). Catalysed by acetolactate synthase I/II/III large subunit: AOZ06_12380, AOZ06_24855, AOZ06_36605, AOZ06_39940, AOZ06_45345; acetolactate synthase I/III small subunit: AOZ06_45340.
2) (S)-2-Acetolactate <=> 3-Hydroxy-3-methyl-2-oxobutanoic acid (R05071, EC 1.1.1.86). Catalysed by ketol-acid reductoisomerase: AOZ06_45335.
3) 3-Hydroxy-3-methyl-2-oxobutanoic acid => (R)-2,3-Dihydroxy-3-methylbutanoate. (R)-2,3-Dihydroxy-3-methylbutanoate + NADP+ <=> 3-Hydroxy-3-methyl-2-oxobutanoic acid + NADPH + H+ (R04440, EC 1.1.1.86). Catalysed by ketol-acid reductoisomerase: AOZ06_45335.
- Alternative to steps 2-3: (S)-2-Acetolactate => (R)-2,3-Dihydroxy-3-methylbutanoate. (R)-2,3-Dihydroxy-3-methylbutanoate + NADP+ <=> (S)-2-Acetolactate + NADPH + H+ (R04439, EC 1.1.1.86). Catalysed by ketol-acid reductoisomerase: AOZ06_45335.
4) (R)-2,3-Dihydroxy-3-methylbutanoate <=> 3-Methyl-2-oxobutanoic acid. (R)-2,3-Dihydroxy-3-methylbutanoate <=> 3-Methyl-2-oxobutanoic acid + H2O (R04441, EC 4.2.1.9). Catalysed by dihydroxy-acid dehydratase: AOZ06_15630, AOZ06_45355.
5) 3-Methyl-2-oxobutanoic acid <=> L-Valine. L-Valine + 2-Oxoglutarate <=> 3-Methyl-2-oxobutanoic acid + L-Glutamate (R01214, EC 2.6.1.42). Catalysed by branched-chain amino acid aminotransferase: AOZ06_13390.
6) New starting compound: 2-Oxobutanoate <=> (S)-2-Aceto-2-hydroxybutanoate. Pyruvate + 2-Oxobutanoate <=> (S)-2-Aceto-2-hydroxybutanoate + CO2 (R08648, EC 2.2.1.6). Catalysed by acetolactate synthase I/II/III large subunit: AOZ06_12380, AOZ06_24855, AOZ06_36605, AOZ06_39940, AOZ06_45345; acetolactate synthase I/III small subunit: AOZ06_45340.
7) (S)-2-Aceto-2-hydroxybutanoate <=> (R)-3-Hydroxy-3-methyl-2-oxopentanoate (R05069, EC 1.1.1.86). Catalysed by ketol-acid reductoisomerase: AOZ06_45335.
8) (R)-3-Hydroxy-3-methyl-2-oxopentanoate => (R)-2,3-Dihydroxy-3-methylpentanoate. (R)-2,3-Dihydroxy-3-methylpentanoate + NADP+ <=> (R)-3-Hydroxy-3-methyl-2-oxopentanoate + NADPH + H+ (R05068, EC 1.1.1.86). Catalysed by ketol-acid reductoisomerase: AOZ06_45335.
9) (R)-2,3-Dihydroxy-3-methylpentanoate <=> (S)-3-Methyl-2-oxopentanoic acid. (R)-2,3-Dihydroxy-3-methylpentanoate <=> (S)-3-Methyl-2-oxopentanoic acid + H2O (R05070, EC 4.2.1.9). Catalysed by dihydroxy-acid dehydratase: AOZ06_15630, AOZ06_45355.
10) (S)-3-Methyl-2-oxopentanoic acid <=> L-Isoleucine. L-Isoleucine + 2-Oxoglutarate <=> (S)-3-Methyl-2-oxopentanoic acid + L-Glutamate (R02199, EC 2.6.1.42). Catalysed by branched-chain amino acid aminotransferase: AOZ06_13390.

[De novo purine biosynthesis, PRPP + glutamine => IMP (module M00048, complete in this genome)]
1) 5-Phospho-alpha-D-ribose 1-diphosphate + L-Glutamine <=> 5-Phosphoribosylamine. 5-Phosphoribosylamine + Diphosphate + L-Glutamate <=> L-Glutamine + 5-Phospho-alpha-D-ribose 1-diphosphate + H2O (R01072, EC 2.4.2.14). Catalysed by amidophosphoribosyltransferase: AOZ06_51630.
2) 5-Phosphoribosylamine <=> 5'-Phosphoribosylglycinamide. ATP + 5-Phosphoribosylamine + Glycine <=> ADP + Orthophosphate + 5'-Phosphoribosylglycinamide (R04144, EC 6.3.4.13). Catalysed by phosphoribosylamine---glycine ligase: AOZ06_51855.
3) 5'-Phosphoribosylglycinamide <=> 5'-Phosphoribosyl-N-formylglycinamide. 10-Formyltetrahydrofolate + 5'-Phosphoribosylglycinamide <=> Tetrahydrofolate + 5'-Phosphoribosyl-N-formylglycinamide (R04325, EC 2.1.2.2). Catalysed by phosphoribosylglycinamide formyltransferase 1: AOZ06_49090.
4) 5'-Phosphoribosyl-N-formylglycinamide <=> 2-(Formamido)-N1-(5'-phosphoribosyl)acetamidine. ATP + 5'-Phosphoribosyl-N-formylglycinamide + L-Glutamine + H2O <=> ADP + Orthophosphate + 2-(Formamido)-N1-(5'-phosphoribosyl)acetamidine + L-Glutamate (R04463, EC 6.3.5.3). Catalysed by phosphoribosylformylglycinamidine synthase subunit PurS: AOZ06_51695; phosphoribosylformylglycinamidine synthase subunit PurQ / glutaminase: AOZ06_51700; phosphoribosylformylglycinamidine synthase subunit PurL: AOZ06_51705.
5) 2-(Formamido)-N1-(5'-phosphoribosyl)acetamidine <=> Aminoimidazole ribotide. ATP + 2-(Formamido)-N1-(5'-phosphoribosyl)acetamidine <=> ADP + Orthophosphate + Aminoimidazole ribotide (R04208, EC 6.3.3.1). Catalysed by phosphoribosylformylglycinamidine cyclo-ligase: AOZ06_32305, AOZ06_51625.
6) Aminoimidazole ribotide <=> 5-Carboxyamino-1-(5-phospho-D-ribosyl)imidazole. ATP + Aminoimidazole ribotide + HCO3- <=> ADP + Orthophosphate + 5-Carboxyamino-1-(5-phospho-D-ribosyl)imidazole (R07404, EC 6.3.4.18). Catalysed by 5-(carboxyamino)imidazole ribonucleotide synthase: AOZ06_48275.
7) 5-Carboxyamino-1-(5-phospho-D-ribosyl)imidazole <=> 1-(5-Phospho-D-ribosyl)-5-amino-4-imidazolecarboxylate (R07405, EC 5.4.99.18). Catalysed by 5-(carboxyamino)imidazole ribonucleotide mutase: AOZ06_48270.
8) 1-(5-Phospho-D-ribosyl)-5-amino-4-imidazolecarboxylate <=> 1-(5'-Phosphoribosyl)-5-amino-4-(N-succinocarboxamide)-imidazole. ATP + 1-(5-Phospho-D-ribosyl)-5-amino-4-imidazolecarboxylate + L-Aspartate <=> ADP + Orthophosphate + 1-(5'-Phosphoribosyl)-5-amino-4-(N-succinocarboxamide)-imidazole (R04591, EC 6.3.2.6). Catalysed by phosphoribosylaminoimidazole-succinocarboxamide synthase: AOZ06_51735.
9) 1-(5'-Phosphoribosyl)-5-amino-4-(N-succinocarboxamide)-imidazole <=> 1-(5'-Phosphoribosyl)-5-amino-4-imidazolecarboxamide. 1-(5'-Phosphoribosyl)-5-amino-4-(N-succinocarboxamide)-imidazole <=> Fumarate + 1-(5'-Phosphoribosyl)-5-amino-4-imidazolecarboxamide (R04559, EC 4.3.2.2). Catalysed by adenylosuccinate lyase: AOZ06_51775.
10) 1-(5'-Phosphoribosyl)-5-amino-4-imidazolecarboxamide <=> 1-(5'-Phosphoribosyl)-5-formamido-4-imidazolecarboxamide. 10-Formyltetrahydrofolate + 1-(5'-Phosphoribosyl)-5-amino-4-imidazolecarboxamide <=> Tetrahydrofolate + 1-(5'-Phosphoribosyl)-5-formamido-4-imidazolecarboxamide (R04560, EC 2.1.2.3). Catalysed by phosphoribosylaminoimidazolecarboxamide formyltransferase / IMP cyclohydrolase: purH (AOZ06_49085).
11) 1-(5'-Phosphoribosyl)-5-formamido-4-imidazolecarboxamide <=> IMP. IMP + H2O <=> 1-(5'-Phosphoribosyl)-5-formamido-4-imidazolecarboxamide (R01127, EC 3.5.4.10). Catalysed by phosphoribosylaminoimidazolecarboxamide formyltransferase / IMP cyclohydrolase: purH.

[Glycolysis (Embden-Meyerhof pathway), glucose => pyruvate (module M00001, complete in this genome)]
1) alpha-D-Glucose <=> alpha-D-Glucose 6-phosphate. ATP + alpha-D-Glucose <=> ADP + alpha-D-Glucose 6-phosphate (R01786, EC 2.7.1.2). Catalysed by glucokinase: AOZ06_02150, AOZ06_13610, AOZ06_27585, AOZ06_52465. Alternatively: Polyphosphate + alpha-D-Glucose <=> Polyphosphate + alpha-D-Glucose 6-phosphate (R02189, EC 2.7.1.63). Catalysed by polyphosphate glucokinase: AOZ06_14615.
2) alpha-D-Glucose 6-phosphate <=> D-Fructose 6-phosphate. Reaction R13199 (AOZ06_36310), as in step 9 of module M00004.
3) D-Fructose 6-phosphate <=> D-Fructose 1,6-bisphosphate. ATP + D-Fructose 6-phosphate <=> ADP + D-Fructose 1,6-bisphosphate (R00756, EC 2.7.1.11). Catalysed by ATP-dependent phosphofructokinase / diphosphate-dependent phosphofructokinase: AOZ06_13660.
4) D-Fructose 1,6-bisphosphate <=> Glycerone phosphate + D-Glyceraldehyde 3-phosphate (R01068, EC 4.1.2.13). Catalysed by fructose-bisphosphate aldolase, class II: AOZ06_27595, AOZ06_51940.
5) Glycerone phosphate <=> D-Glyceraldehyde 3-phosphate. D-Glyceraldehyde 3-phosphate <=> Glycerone phosphate (R01015, EC 5.3.1.1). Catalysed by triosephosphate isomerase (TIM): AOZ06_36435.
6) D-Glyceraldehyde 3-phosphate <=> 3-Phospho-D-glyceroyl phosphate. D-Glyceraldehyde 3-phosphate + Orthophosphate + NAD+ <=> 3-Phospho-D-glyceroyl phosphate + NADH + H+ (R01061, EC 1.2.1.12). Catalysed by glyceraldehyde 3-phosphate dehydrogenase (phosphorylating): AOZ06_36445.
7) 3-Phospho-D-glyceroyl phosphate <=> 3-Phospho-D-glycerate. ATP + 3-Phospho-D-glycerate <=> ADP + 3-Phospho-D-glyceroyl phosphate (R01512, EC 2.7.2.3). Catalysed by phosphoglycerate kinase: pgk (AOZ06_36440).
8) 3-Phospho-D-glycerate <=> 2-Phospho-D-glycerate. 2-Phospho-D-glycerate <=> 3-Phospho-D-glycerate (R01518, EC 5.4.2.11). Catalysed by 2,3-bisphosphoglycerate-dependent phosphoglycerate mutase: AOZ06_50595; 2,3-bisphosphoglycerate-dependent phosphoglycerate mutase: AOZ06_09565, AOZ06_27725.
9) 2-Phospho-D-glycerate <=> Phosphoenolpyruvate. 2-Phospho-D-glycerate <=> Phosphoenolpyruvate + H2O (R00658, EC 4.2.1.11). Catalysed by enolase 1/2/3: eno (AOZ06_05965), eno (AOZ06_26030).
10) Phosphoenolpyruvate <=> Pyruvate. ATP + Pyruvate <=> ADP + Phosphoenolpyruvate (R00200, EC 2.7.1.40). Catalysed by pyruvate kinase: AOZ06_43225.

[Histidine biosynthesis, PRPP => histidine (module M00026, complete in this genome)]
1) 5-Phospho-alpha-D-ribose 1-diphosphate <=> 1-(5-Phospho-D-ribosyl)-ATP. 1-(5-Phospho-D-ribosyl)-ATP + Diphosphate <=> ATP + 5-Phospho-alpha-D-ribose 1-diphosphate (R01071, EC 2.4.2.17). Catalysed by ATP phosphoribosyltransferase: AOZ06_20330.
2) 1-(5-Phospho-D-ribosyl)-ATP <=> Phosphoribosyl-AMP. 1-(5-Phospho-D-ribosyl)-ATP + H2O <=> Phosphoribosyl-AMP + Diphosphate (R04035, EC 3.6.1.31). Catalysed by phosphoribosyl-ATP pyrophosphohydrolase: hisE (AOZ06_20325).
3) Phosphoribosyl-AMP <=> 5-(5-Phospho-D-ribosylaminoformimino)-1-(5-phosphoribosyl)-imidazole-4-carboxamide. Phosphoribosyl-AMP + H2O <=> 5-(5-Phospho-D-ribosylaminoformimino)-1-(5-phosphoribosyl)-imidazole-4-carboxamide (R04037, EC 3.5.4.19). Catalysed by phosphoribosyl-AMP cyclohydrolase: AOZ06_43370.
4) 5-(5-Phospho-D-ribosylaminoformimino)-1-(5-phosphoribosyl)-imidazole-4-carboxamide <=> N-(5'-Phospho-D-1'-ribulosylformimino)-5-amino-1-(5''-phospho-D-ribosyl)-4-imidazolecarboxamide (R04640, EC 5.3.1.16). Catalysed by phosphoribosyl isomerase A: AOZ06_43415.
5) N-(5'-Phospho-D-1'-ribulosylformimino)-5-amino-1-(5''-phospho-D-ribosyl)-4-imidazolecarboxamide <=> D-erythro-1-(Imidazol-4-yl)glycerol 3-phosphate. N-(5'-Phospho-D-1'-ribulosylformimino)-5-amino-1-(5''-phospho-D-ribosyl)-4-imidazolecarboxamide + L-Glutamine <=> D-erythro-1-(Imidazol-4-yl)glycerol 3-phosphate + 1-(5'-Phosphoribosyl)-5-amino-4-imidazolecarboxamide + L-Glutamate (R04558, EC 4.3.2.10). Catalysed by imidazole glycerol-phosphate synthase subunit HisF: AOZ06_43380; imidazole glycerol-phosphate synthase subunit HisH: AOZ06_43425.
